Cardiolipin Biosynthesis CL(a-13:0/a-25:0/i-19:0/i-12:0) (SMP0045174, PW046078)

Organism: Homo sapiens
Category: Disease

Description:
Cardiolipin (CL) is an important component of the inner mitochondrial membrane where it constitutes about 20% of the total lipid composition. It is essential for the optimal function of numerous enzymes that are involved in mitochondrial energy metabolism. (Wikipedia) Cardiolipin biosynthesis occurs mainly in the mitochondria, but there also exists an alternative synthesis route for CDP-diacylglycerol that takes place in the endoplasmic reticulum. This second route may supplement this pathway. All membrane-localized enzymes are coloured dark green in the image. First, dihydroxyacetone phosphate (or glycerone phosphate) from glycolysis is used by the cytosolic enzyme glycerol-3-phosphate dehydrogenase [NAD(+)] to synthesize sn-glycerol 3-phosphate. Second, the mitochondrial outer membrane enzyme glycerol-3-phosphate acyltransferase esterifies an acyl-group to the sn-1 position of sn-glycerol 3-phosphate to form 1-acyl-sn-glycerol 3-phosphate (lysophosphatidic acid or LPA). Third, the enzyme 1-acyl-sn-glycerol-3-phosphate acyltransferase converts LPA into phosphatidic acid (PA or 1,2-diacyl-sn-glycerol 3-phosphate) by esterifying an acyl-group to the sn-2 position of the glycerol backbone. PA is then transferred to the inner mitochondrial membrane to continue cardiolipin synthesis. Fourth, magnesium-dependent phosphatidate cytidylyltransferase catalyzes the conversion of PA into CDP-diacylglycerol. Fifth, CDP-diacylglycerol--glycerol-3-phosphate 3-phosphatidyltransferase synthesizes phosphatidylglycerophosphate (PGP). Sixth, phosphatidylglycerophosphatase and protein-tyrosine phosphatase dephosphorylates PGP to form phosphatidylglycerol (PG). Last, cardiolipin synthase catalyzes the synthesis of cardiolipin by transferring a phosphatidyl group from a second CDP-diacylglycerol to PG. It requires a divalent metal cation cofactor. Newly synthesized cardiolipins undergo remodeling, a process carried out by the enzyme tafazzin. A mutated tafazzin gene disrupts this post-synthetic remodeling and causes Barth syndrome (BTHS), an X-linked human disease (PMID: 16973164). BTHS patients seem to lack acyl specificity and consequently, many potential cardiolipin species can exist (PMID: 16226238).

Proteins:
Phosphatidate cytidylyltransferase 2 (CDS2, O95674); Cardiolipin synthase (CRLS1, Q9UJA2); CDP-diacylglycerol--glycerol-3-phosphate 3-phosphatidyltransferase, mitochondrial (PGS1, Q32NB8); Glycerol-3-phosphate acyltransferase 1, mitochondrial (GPAM, Q9HCL2); Glycerol-3-phosphate dehydrogenase [NAD(+)], cytoplasmic (GPD1, P21695); Phosphatidylglycerophosphatase and protein-tyrosine phosphatase 1 (PTPMT1, Q8WUK0); 1-acyl-sn-glycerol-3-phosphate acyltransferase epsilon (AGPAT5, Q9NUQ2)

Metabolites:
Anteisopentacosanoyl-CoA; Anteisotridecanoyl-CoA; CDP-DG(a-13:0/a-25:0); CDP-DG(i-19:0/i-12:0); CL(a-13:0/a-25:0/i-19:0/i-12:0); Coenzyme A; Cytidine monophosphate; Cytidine triphosphate; Dihydroxyacetone phosphate; Glycerol 3-phosphate; Hydrogen Ion; LPA(a-13:0/0:0); NAD; NADH; PA(a-13:0/a-25:0); PG(a-13:0/a-25:0); PGP(a-13:0/a-25:0); Phosphate; Pyrophosphate; Water

Steps:
1. NADH + Dihydroxyacetone phosphate + Hydrogen Ion => NAD + Glycerol 3-phosphate; enzyme: Glycerol-3-phosphate dehydrogenase [NAD(+)], cytoplasmic (GPD1)
2. Anteisotridecanoyl-CoA + Glycerol 3-phosphate => Coenzyme A + LPA(a-13:0/0:0); enzyme: Glycerol-3-phosphate acyltransferase 1, mitochondrial (GPAM)
3. Anteisopentacosanoyl-CoA + LPA(a-13:0/0:0) => Coenzyme A + PA(a-13:0/a-25:0); enzyme: 1-acyl-sn-glycerol-3-phosphate acyltransferase epsilon (AGPAT5)
4. Cytidine triphosphate + PA(a-13:0/a-25:0) => CDP-DG(a-13:0/a-25:0) + Pyrophosphate; enzyme: Phosphatidate cytidylyltransferase 2 (CDS2); EC 2.7.7.41
5. CDP-DG(a-13:0/a-25:0) + Glycerol 3-phosphate => PGP(a-13:0/a-25:0) + Cytidine monophosphate; enzyme: CDP-diacylglycerol--glycerol-3-phosphate 3-phosphatidyltransferase, mitochondrial (PGS1); EC 2.7.8.5
6. PGP(a-13:0/a-25:0) + Water => PG(a-13:0/a-25:0) + Phosphate; enzyme: Phosphatidylglycerophosphatase and protein-tyrosine phosphatase 1 (PTPMT1)
7. PG(a-13:0/a-25:0) + CDP-DG(i-19:0/i-12:0) => Cytidine monophosphate + CL(a-13:0/a-25:0/i-19:0/i-12:0); enzyme: Cardiolipin synthase (CRLS1)

Linked pathways:
Glycolysis via Dihydroxyacetone phosphate

References:
PMID 16678169, PMID 21173190, PMID 22409430, PMID 18238778, PMID 16460752, PMID 24549054, PMID 7772607, PMID 14702039, PMID 17974005